AGORA2 Escherichia coli EC4196, a genome-scale metabolic model of Escherichia coli EC4196: subsystems with one or two reactions

1. Salicylate hydroxylase (EC 1.14.13.1)
   1-Hydroxy-2-naphthoate + 2 H+ + NADH + O2 => 1,2-Naphthalenediol + CO2 + H2O + NAD+  (cytosol)
   Genes: WP_000170147.1
2. salicylate,NADH:oxygen oxidoreductase (1-hydroxylating, decarboxylating), EC 1.14.13.1
   H+ + NADH + O2 + Salicylic acid, o-Hydroxybenzoic acid => Catechol + CO2 + H2O + NAD+  (cytosol)
   Genes: WP_000170147.1
Subsystem: Polycyclic aromatic hydrocarbon degradation

1. 2-Isopentenyl-diphosphate:ATP delta2-isopentenyltransferase
   ATP + Dimethylallyl diphosphate + H+ <=> Isopentenyladenosine-5-triphosphate + Diphosphate  (cytosol)
   Genes: WP_000764731.1 or ECEC4196_RS06665
2. 2-Isopentenyl-diphosphate:ADP delta2-isopentenyltransferase
   ADP + Dimethylallyl diphosphate + H+ <=> Isopnetenyladenosine-5-diphosphate + Diphosphate  (cytosol)
   Genes: ECEC4196_RS06665 or WP_000764731.1
Subsystem: Zeatin biosynthesis

1. (3S)-3-Hydroxyacyl-CoA:NAD+ oxidoreductase
   (Hydroxymethylphenyl)succinyl-CoA + NAD+ <=> Benzoylsuccinyl-CoA + H+ + NADH  (cytosol)
   Genes: ECEC4196_RS10980 or ECEC4196_RS03180
2. 4-Carboxymethyl-4-methylbut-2-en-1,4-olide methylmutase
   4-Methylmuconolactone <=> 3-Methylmuconolactone  (cytosol)
   Genes: WP_001295318.1
Subsystem: Toluene degradation

1. 3-Hydroxypropionyl-CoA hydro-lyase
   3-hydroxypropanoyl-CoA(4-) <=> H2O + acryloyl-CoA(4-)  (cytosol)
   Genes: (ECEC4196_RS03180 or ECEC4196_RS10980) or (ECEC4196_RS14495 or WP_001069467.1)
Subsystem: Carbon fixation pathways in prokaryotes

1. 2-Aminobut-2-enoate aminohydrolase (spontaneous)
   2-Aminobut-2-enoate + H2O <=> 2-Oxobutanoate + Ammonium  (cytosol)
   Genes: ECEC4196_RS13980
Subsystem: Glycine, serine and threonine metabolism

1. biuret amidohydrolase
   Biuret + H2O <=> Allophanate + Ammonium  (cytosol)
   Genes: WP_000114984.1 or ECEC4196_RS06195
2. Biuret amidohydrolase
   Biuret + H2O + H+ <=> CO2 + Ammonium + Urea  (cytosol)
   Genes: ECEC4196_RS06195 or WP_000114984.1
Subsystem: Atrazine degradation

1. Benzamide diffusion extracellular to periplasm
   Benzamide [extracellular space] <=> Benzamide [periplasm]
Subsystem: Transport, extracellular

1. (3S)-citryl-CoA oxaloacetate-lyase (acetyl-CoA-forming)
   (3S)-Citryl-CoA <=> Acetyl-CoA + H+ + Oxaloacetate  (cytosol)
   Genes: ECEC4196_RS19280 or WP_000478717.1
Subsystem: C5-branched dibasic acid metabolism

1. Cytochrome c peroxidase, EC 1.11.1.5
   2 Ferrocytochrome C + Hydrogen peroxide + 2 H+ => 2 Ferricytochrome c + 2 H2O  (cytosol)
   Genes: WP_000784815.1
2. Inorganic Diphosphatase, EC 3.6.1.1
   H2O + Diphosphate => H+ + 2 phosphate  (cytosol)
   Genes: WP_000055075.1 or ECEC4196_RS01185
Subsystem: Oxidative phosphorylation

1. 3alpha,7alpha,24-trihydroxy-5beta-cholestanoyl-CoA oxidoreductase (NAD)
   25(S)-trihydroxycoprostanoyl-CoA + NAD+ <=> 3a,7a-Dihydroxy-5b-24-oxocholestanoyl-CoA + H+ + NADH  (cytosol)
   Genes: ECEC4196_RS10980 or ECEC4196_RS03180
2. 11-Deoxycorticosterone ketol-isomerase
   11-deoxycorticosterone <=> 20-Hydroxy-3-oxopregn-4-en-21-al  (cytosol)
   Genes: ECEC4196_RS08570 or WP_001033899.1
Subsystem: Steroid metabolism

1. isochorismatase, EC 3.3.2.1
   H2O + Isochorismate => 2,3-Dihydro-2,3-dihydroxybenzoate + Pyruvate  (cytosol)
   Genes: ECEC4196_RS22535 or WP_000891621.1
2. 2,3-dihydro-2,3-dihydroxybenzoate dehydrogenase, EC 1.3.1.28
   2,3-Dihydro-2,3-dihydroxybenzoate + NAD+ <=> 2,3-Dihydroxybenzoate + H+ + NADH  (cytosol)
   Genes: ECEC4196_RS22530
Subsystem: Biosynthesis of siderophore group nonribosomal peptides

1. CDP-4-dehydro-3,6-dideoxy-D-glucose:NAD+ 3-oxydoreductase
   CDP-4-dehydro-3-6-dideoxy-D-glucose + H2O + NAD+ <=> CDP-4-dehydro-6-deoxy-D-glucose + H+ + NADH  (cytosol)
   Genes: WP_000667043.1 or WP_000643340.1
2. CDP-4-dehydro-3,6-dideoxy-D-glucose:NADP+ 3-oxydoreductase
   CDP-4-dehydro-3-6-dideoxy-D-glucose + H2O + NADP+ <=> CDP-4-dehydro-6-deoxy-D-glucose + H+ + NADPH  (cytosol)
   Genes: WP_000667043.1 or WP_000643340.1
Subsystem: Polyketide sugar unit biosynthesis

1. 2,3-Dimethylmalate pyruvate-lyase
   2,3-Dimethylmalate <=> Propionate + Pyruvate  (cytosol)
   Genes: WP_000640002.1
Subsystem: Nicotine degradation

1. (Gibberellin-9),2-oxoglutarate:oxygen oxidoreductase (3beta-hydroxylating)
   2-Oxoglutarate + Gibberellin A9 + O2 <=> CO2 + Gibberellin A4 + Succinate  (cytosol)
   Genes: WP_000004024.1
2. (Gibberellin-20),2-oxoglutarate:oxygen oxidoreductase (3beta-hydroxylating)
   2-Oxoglutarate + Gibberellin 20 + O2 => CO2 + Gibberellin 1 + Succinate  (cytosol)
   Genes: WP_000004024.1
Subsystem: Diterpenoid biosynthesis

1. B-galactosidase (Lactulose)
   H2O + Lactulose => D-Fructose + D-Galactose  (cytosol)
   Genes: 1005524.3.364_12.peg or 1005524.3.3762_12.peg
Subsystem: Heparan sulfate degradation

1. glutamyl-tRNA reductase, EC 1.2.1.70
   L-Glutamyl-tRNA(Glu) + H+ + NADPH => L-Glutamate 1-semialdehyde + NADP+ + tRNA (Glu)  (cytosol)
   Genes: ECEC4196_RS18200 or WP_001299679.1
2. Glutamyl-tRNA synthetase, EC 6.1.1.17
   ATP + L-glutamate + tRNA (Glu) => AMP + L-Glutamyl-tRNA(Glu) + Diphosphate  (cytosol)
   Genes: ECEC4196_RS10370
Subsystem: tRNA Charging

1. Beta-Galactosidase, EC 3.2.1.23
   gibberellin A1(1-) + H2O => GA2 + D-Galactose  (cytosol)
   Genes: ECEC4196_RS23720 or WP_000177947.1
Subsystem: Glycosphingolipid metabolism

1. Glutathione Peroxidase, EC 1.11.1.9
   5(S)-HPETE(1-) + 2 Reduced glutathione => 5(S)-HETE + Oxidized glutathione + H2O  (cytosol)
   Genes: ECEC4196_RS15205 or WP_001154193.1
Subsystem: Arachidonic acid metabolism

1. Propanoyl Coenzyme A C-Acyltransferase cytosolic
   3a,7a-Dihydroxy-5b-24-oxocholestanoyl-CoA + CoA => chenodeoxycholoyl coenzyme a + Propanoyl-CoA  (cytosol)
   Genes: WP_001301800.1 or ECEC4196_RS23730
2. Alcohol Dehydrogenase Bile Acid Biosynthesis
   NAD+ + 5beta-cholestane-3alpha,7alpha,26-triol <=> H+ + NADH + 3alpha,7alpha-dihydroxy-5beta-cholestan-26-al  (cytosol)
   Genes: ECEC4196_RS16530 or ECEC4196_RS23805 or ECEC4196_RS18060 or ECEC4196_RS04610 or ECEC4196_RS01020
Subsystem: Bile acid synthesis

1. [Protein]-L-serine epimerase
   Protein serine <=> [Protein]-D-serine  (cytosol)
   Genes: ECEC4196_RS02545 or WP_000201819.1
2. ATP:protein-L-histidine N(pi)-phosphotransferase
   ATP + Protein histidine => ADP + H+ + Protein N-pros-phosphohistidine  (cytosol)
   Genes: ECEC4196_RS06980 or ECEC4196_RS11195 or WP_000095707.1
Subsystem: Histone phosphorylation

1. cis-2-Methyl-5-isopropylhexa-2,5-dienal dehydrogenase
   cis-2-Methyl-5-isopropylhexa-2,5-dienal + H2O + NAD+ <=> cis-2-Methyl-5-isopropylhexa-2,5-dienoic acid + 2 H+ + NADH  (cytosol)
   Genes: WP_000799956.1 or ECEC4196_RS05560
2. trans-2-Methyl-5-isopropylhexa-2,5-dienal dehydrogenase
   H2O + NAD+ + trans-2-Methyl-5-isopropylhexa-2,5-dienal <=> 2 H+ + NADH + trans-2-Methyl-5-isopropylhexa-2,5-dienoic acid  (cytosol)
   Genes: WP_000799956.1 or ECEC4196_RS05560
Subsystem: Limonene and pinene degradation

1. Ornithine racemase
   Ornithine <=> D-ornithinium(1+)  (cytosol)
   Genes: ECEC4196_RS03180 or ECEC4196_RS10980
Subsystem: D-Arginine and D-ornithine metabolism

1. (Z)-phenylacetaldehyde-oxime hydro-lyase
   (Z)-Phenylacetaldehyde oxime <=> Benzyl cyanide + H2O  (cytosol)
   Genes: ECEC4196_RS18265 or ECEC4196_RS02065
Subsystem: Cyanoamino acid metabolism

1. (R)-Pantetheine Amidohydrolase, EC 3.5.1.92
   H2O + pantetheine => cysteaminium + (R)-Pantothenate  (cytosol)
   Genes: WP_000368529.1 or ECEC4196_RS15045
2. ATP:Pantothenate 4-Phosphotransferase, EC 2.7.1.33
   N-[(R)-pantothenoyl]-L-cysteinate + ATP <=> N-((R)-4-Phosphopantothenoyl)-L-cysteine + ADP + H+  (cytosol)
   Genes: ECEC4196_RS02530
Subsystem: CoA catabolism

1. RE1944, EC 2.3.1.65
   ATP + Lipoate <=> lipoyl-AMP(1-) + Diphosphate  (cytosol)
   Genes: ECEC4196_RS33035
Subsystem: Lipoate metabolism

1. (R)-reticuline:NADP+ oxidoreductase
   1,2-Dehydroreticulinium + NADPH <=> NADP+ + (R)-Reticuline  (cytosol)
   Genes: WP_001143832.1 or ECEC4196_RS05035
2. S-Adenosyl-L-methionine:unsaturated-phospholipid methyltransferase
   S-Adenosyl-L-methionine + Phospholipid olefinic fatty acid <=> S-Adenosyl-L-homocysteine + H+ + Phospholipid methylene fatty acid  (cytosol)
   Genes: ECEC4196_RS03235
Subsystem: Isoquinoline alkaloid biosynthesis

1. Sedoheptulose 1,7-bisphosphate 1-phosphohydrolase
   H2O + Sedoheptulose 1,7-bisphosphate => phosphate + Sedoheptulose 7-phosphate  (cytosol)
   Genes: ECEC4196_RS13125
Subsystem: Carbon fixation in photosynthetic organisms

1. Se-Adenosylselenohomocysteine Hydrolase, EC 3.3.1.1
   H2O + Se-Adenosylselenohomocysteine => Adenosine + Selenohomocysteine  (cytosol)
   Genes: WP_000891621.1
2. Selenophosphate Synthase, EC 2.7.9.3
   ATP + H2O + Selenide => AMP + phosphate + Selenophosphate  (cytosol)
   Genes: ECEC4196_RS14945 or (WP_000371930.1 or WP_001302096.1)
Subsystem: Selenoamino acid metabolism